MetaCyc:L-phenylalanine biosynthesis II in an organism or community that the file does not name
Subsystem of Model Exported from COBRA Toolbox (emilpaulitz/PCM), a genome-scale metabolic model of an organism or community that the file does not name. It holds 10 reactions and 7 genes.

reaction | equation | compartment | EC | gene rule | PMID
AGNDA_h_EXP_1: AGN dehydratase | H+, proton + Arogenate + 1.70068 prot_G00306 -> H2O, water + CO2, carbon dioxide + Phenylalanine | chloroplast | 4.2.1.91 | ATYo_0_1G17220 | -
AGNDA_h_EXP_2: AGN dehydratase | H+, proton + Arogenate + 1.751 prot_G00575 -> H2O, water + CO2, carbon dioxide + Phenylalanine | chloroplast | 4.2.1.91 | ATYo_0_2G26870 | -
AGNDA_h_EXP_3: AGN dehydratase | H+, proton + Arogenate + 1.6036 prot_G00707 -> H2O, water + CO2, carbon dioxide + Phenylalanine | chloroplast | 4.2.1.91 | ATYo_0_3G16960 | -
AGNDA_h_EXP_4: AGN dehydratase | H+, proton + Arogenate + 1.74148 prot_G01501 -> H2O, water + CO2, carbon dioxide + Phenylalanine | chloroplast | 4.2.1.91 | ATYo_0_5G29380 | -
R01715: Chorismate pyruvatemutase | Chorismate + 2.43541e-05 prot_G00880 -> Prephenate | chloroplast | 5.4.99.5 | ATYo_0_3G37990 | -
R01715_REV: Chorismate pyruvatemutase (reversible) | Prephenate + 9.46846e-05 prot_G00880 -> Chorismate | chloroplast | 5.4.99.5 | ATYo_0_3G37990 | -
R01731_REV: L-arogenate:2-oxoglutarate aminotransferase (reversible) | Aspartate + Prephenate + 0.217949 prot_Q9SIE1 -> Oxaloacetate + Arogenate | chloroplast | 2.6.1.57, 2.6.1.78 | At2g22250 | -
R01731: L-arogenate:2-oxoglutarate aminotransferase | Oxaloacetate + Arogenate + 0.0283333 prot_Q9SIE1 -> Aspartate + Prephenate | chloroplast | 2.6.1.57, 2.6.1.78 | At2g22250 | -
R07276_REV: L-arogenate:2-oxoglutarate aminotransferase (reversible) | Glutamate + Prephenate + 0.196343 prot_G00526 -> alpha-Ketoglutarate, 2-Oxoglutarate + Arogenate | chloroplast | 2.6.1.79 | ATYo_0_2G21800 | -
R07276: L-arogenate:2-oxoglutarate aminotransferase | alpha-Ketoglutarate, 2-Oxoglutarate + Arogenate + 0.0589028 prot_G00526 -> Glutamate + Prephenate | chloroplast | 2.6.1.79 | ATYo_0_2G21800 | -

Genes: ATYo_0_1G17220, ATYo_0_2G26870, ATYo_0_3G16960, ATYo_0_5G29380, ATYo_0_3G37990, At2g22250, ATYo_0_2G21800